Energy Production and Conversion in an organism or community that the file does not name
Subsystem of SRR9275038.asm1 (Gibbons-Lab/2021_microbiome_course_data), a genome-scale metabolic model of an organism or community that the file does not name. It holds 3 reactions and 2 genes.
The model file names no subsystems; reactions are grouped by the subsystem or pathway that their identifiers have in BiGG, VMH, KEGG or MetaCyc, so a group may be only a fragment of its pathway.

1. Salicin 6-phosphate glucohydrolase (6PHBG2)
   H2O + Salicin 6-phosphate ⇌ 2-(Hydroxymethyl)phenol + Beta D glucose 6 phosphate  (cytosol)
   Genes: k141_51_97

2. Glyceraldehyde-3-phosphate dehydrogenase (GAPD_1)
   Glyceraldehyde 3-phosphate + NAD+ + Phosphate → 3-Phospho-D-glyceroyl phosphate + NADH + H+  (cytosol)
   Genes: k141_43_133

3. D-ribulokinase (reversible) (RBK_Dr_1)
   ATP + D-Ribulose → ADP + D-Ribulose 5-phosphate + H+  (cytosol)